One subsystem of GCF_039832195.1 (pascalaldo/bigg_models_data), a genome-scale metabolic model of an organism or community that the file does not name: 15 reactions.
The model file names no subsystems; reactions are grouped by the subsystem or pathway that their identifiers have in BiGG, VMH, KEGG or MetaCyc, so a group may be only a fragment of its pathway.

1. Co transport via diffusion (extracellular to periplasm)
   Carbon monoxide [extracellular space] <=> Carbon monoxide [periplasm]
   Genes: none (spontaneous)

Boundary reactions, extracellular space, both ways: 3-Oxoadipate; (2R,4S)-2-methyl-2,3,3,4-tetrahydroxytetrahydrofuran; Beta alanylL alanine; Beta alanyl beta alanine; Beta alanylL glycine; Beta alanylL leucine; Beta Alaninamide; L-Carnosine; Guanine.

Boundary reactions, periplasm, leaves the system: Cellulose (n=4 repeating units).

Boundary reactions, periplasm, both ways: Flavin adenine dinucleotide oxidized; FMN C17H19N4O9P; 3 Hydroxy 4Z decenic acid; 3 Hydroxydodecanoic acid.

Subsystem: Transport, Outer Membrane